One subsystem of bin85.mdl (vicru93/Community-scale-metabolic-modelling-in-AD), a genome-scale metabolic model of an organism or community that the file does not name: 8 reactions and 11 genes.
The model file names no subsystems; reactions are grouped by the subsystem or pathway that their identifiers have in BiGG, VMH, KEGG or MetaCyc, so a group may be only a fragment of its pathway.

reaction | equation | compartment | EC | gene rule | PMID
UDP-N-acetylmuramoyl-L-alanyl-D-glutamyl-L-lysine:alanyl-D-alanine | ATP + Ala-Ala + UDP-N-acetylmuramoyl-L-alanyl-gamma-D-glutamyl-L-lysine => ADP + Phosphate + H+ + UDPMurAc(oyl-L-Ala-D-gamma-Glu-L-Lys-D-Ala-D-Ala) | cytosol | 6.3.2.10 | bin85.fa_assembly.RAST.CDS.1086 and bin85.fa_assembly.RAST.CDS.939_mRNA and bin85.fa_assembly.RAST.CDS.939 | -
UDPMurAc(oyl-L-Ala-D-gamma-Glu-L-Lys-D-Ala-D-Ala):undecaprenyl-phosphate phospho-N-acetylmuramoyl-pentapeptide-transferase | Undecaprenylphosphate + UDPMurAc(oyl-L-Ala-D-gamma-Glu-L-Lys-D-Ala-D-Ala) <=> UMP + MurAc(oyl-L-Ala-D-gamma-Glu-L-Lys-D-Ala-D-Ala)-diphospho- undecaprenol | cytosol | 2.7.8.13 | bin85.fa_assembly.RAST.CDS.1051 and bin85.fa_assembly.RAST.CDS.1051_mRNA | -
UDP-N-acetylmuramoyl-L-alanyl-gamma-D-glutamyl-meso-2,6-diaminopimeloyl-D-alanyl-D-alanine:undecaprenyl-phosphate phospho-N-acetylmuramoyl-pentapeptide-transferase | Undecaprenylphosphate + UDP-N-acetylmuramoyl-L-alanyl-D-glutamyl-6-carboxy-L-lysyl-D-alanyl- D-alanine <=> UMP + Undecaprenyl-diphospho-N-acetylmuramoyl-L-alanyl-D-glutamyl-meso-2-6-diaminopimeloyl-D-alanyl-D-alanine | cytosol | 2.7.8.13 | bin85.fa_assembly.RAST.CDS.1051 and bin85.fa_assembly.RAST.CDS.1051_mRNA | -
UDP-N-acetyl-D-glucosamine:undecaprenyl-diphospho-N-acetylmuramoyl-L-alanyl-gamma-D-glutamyl-meso-2,6-diaminopimeloyl-D-alanyl-D-alanine 4-beta-N-acetylglucosaminlytransferase | UDP-N-acetylglucosamine + Undecaprenyl-diphospho-N-acetylmuramoyl-L-alanyl-D-glutamyl-meso-2-6-diaminopimeloyl-D-alanyl-D-alanine <=> UDP + Undecaprenyl-diphospho-N-acetylmuramoyl--N-acetylglucosamine-L-ala-D-glu-meso-2-6-diaminopimeloyl-D-ala-D-ala | cytosol | 2.4.1.227 | bin85.fa_assembly.RAST.CDS.1054_mRNA and bin85.fa_assembly.RAST.CDS.1054 | -
Undecaprenyl-diphospho-N-acetylmuramoyl-(N-acetylglucosamine)- | ATP + NH3 + Undecaprenyl-diphospho-N-acetylmuramoyl--N-acetylglucosamine-L-ala-D-glu-meso-2-6-diaminopimeloyl-D-ala-D-ala => ADP + Phosphate + H+ + Undecaprenyl-diphospho-N-acetylmuramoyl-(N-acetylglucosamine)-L-alanyl-D-glutaminyl-meso-2,6-diaminopimeloyl-D-alanyl-D-alanine | cytosol | 6.3.1.2 | bin85.fa_assembly.RAST.CDS.300_mRNA and bin85.fa_assembly.RAST.CDS.300 | -
UDP-N-acetyl-D-glucosamine:N-acetyl-alpha-D-muramyl(oyl-L-Ala-gamma-D-Glu-L-Lys-D-Ala-D-Ala)-diphosphoundecaprenol 4-beta-N-acetylglucosaminlytransferase | UDP-N-acetylglucosamine + MurAc(oyl-L-Ala-D-gamma-Glu-L-Lys-D-Ala-D-Ala)-diphospho- undecaprenol <=> UDP + Undecaprenyl-diphospho-N-acetylmuramoyl-(N-acetylglucosamine)-L-alanyl-gamma-D-glutamyl-L-lysyl-D-alanyl-D-alanine | cytosol | 2.4.1.227 | bin85.fa_assembly.RAST.CDS.1054_mRNA and bin85.fa_assembly.RAST.CDS.1054 | -
Undecaprenyl-diphospho-N-acetylmuramoyl-(N-acetylglucosamine)-L-alanyl-gamma-D-glutamyl-L-lysyl-D-alanyl-D-alanine:ammonia ligase (ADP-forming) | ATP + NH3 + Undecaprenyl-diphospho-N-acetylmuramoyl-(N-acetylglucosamine)-L-alanyl-gamma-D-glutamyl-L-lysyl-D-alanyl-D-alanine => ADP + Phosphate + H+ + Undecaprenyl-diphospho-N-acetylmuramoyl-(N-acetylglucosamine)-L-alanyl-D-isoglutaminyl-L-lysyl-D-alanyl-D-alanine | cytosol | 6.3.5.- | bin85.fa_assembly.RAST.CDS.300_mRNA and bin85.fa_assembly.RAST.CDS.300 | -
Undecaprenyl-diphosphate phosphohydrolase | H2O + Bactoprenyl diphosphate => Phosphate + 2 H+ + Undecaprenylphosphate | cytosol | 3.6.1.27 | bin85.fa_assembly.RAST.CDS.878 and bin85.fa_assembly.RAST.CDS.878_mRNA | -

Genes: bin85.fa_assembly.RAST.CDS.1054_mRNA, bin85.fa_assembly.RAST.CDS.1054, bin85.fa_assembly.RAST.CDS.1051, bin85.fa_assembly.RAST.CDS.1051_mRNA, bin85.fa_assembly.RAST.CDS.300_mRNA, bin85.fa_assembly.RAST.CDS.300, bin85.fa_assembly.RAST.CDS.1086, bin85.fa_assembly.RAST.CDS.939_mRNA, bin85.fa_assembly.RAST.CDS.939, bin85.fa_assembly.RAST.CDS.878, bin85.fa_assembly.RAST.CDS.878_mRNA

Subsystem: Peptidoglycan biosynthesis